Nucleotide metabolism - Promethearchaeum syntrophicum
KEGG pathway psyt01232
Organism: Promethearchaeum syntrophicum (Prokaryotes > Archaea > Promethearchaeota > Promethearchaeum)
The steps and any description are KEGG's general ones. This genome's genes are matched to them by orthology.
Class: Pathway map

Adenine ribonucleotide biosynthesis, IMP => ADP,ATP (module M00049, partly present):
1) IMP => N6-(1,2-Dicarboxyethyl)-AMP. GTP + IMP + L-Aspartate <=> GDP + Orthophosphate + N6-(1,2-Dicarboxyethyl)-AMP (R01135, EC 6.3.4.4). Catalysed by adenylosuccinate synthase: purA (DSAG12_02919).
2) N6-(1,2-Dicarboxyethyl)-AMP => AMP. N6-(1,2-Dicarboxyethyl)-AMP <=> Fumarate + AMP (R01083, EC 4.3.2.2). Catalysed by adenylosuccinate lyase: purB (DSAG12_01545).
3) AMP <=> ADP. ATP + AMP <=> 2 ADP (R00127, EC 2.7.4.3). Catalysed by adenylate kinase: adk (DSAG12_03669); adenylate kinase: DSAG12_00749.
4) ADP <=> ATP. Reaction R00331. No gene is listed for this step.

Guanine ribonucleotide biosynthesis, IMP => GDP,GTP (module M00050, partly present):
1) IMP => Xanthosine 5'-phosphate. IMP + NAD+ + H2O <=> Xanthosine 5'-phosphate + NADH + H+ (R01130, EC 1.1.1.205). Catalysed by IMP dehydrogenase: guaB (DSAG12_03661).
2) Xanthosine 5'-phosphate => GMP. ATP + Xanthosine 5'-phosphate + Ammonia <=> AMP + Diphosphate + GMP (R01230, EC 6.3.5.2). Catalysed by GMP synthase (glutamine-hydrolysing): guaAB_1 (DSAG12_00267), guaAB_2 (DSAG12_01466). Alternatively: ATP + Xanthosine 5'-phosphate + L-Glutamine + H2O <=> AMP + Diphosphate + GMP + L-Glutamate (R01231, EC 6.3.5.2). Catalysed by GMP synthase (glutamine-hydrolysing): guaAB_1, guaAB_2.
3) GMP <=> GDP. Reaction R00332. No gene is listed for this step.
4) GDP <=> GTP. Reaction R00330. No gene is listed for this step.

Pyrimidine ribonucleotide biosynthesis, UMP => UDP/UTP,CDP/CTP (module M00052, partly present):
1) UMP <=> UDP. ATP + UMP <=> ADP + UDP (R00158, EC 2.7.4.22). Catalysed by uridylate kinase: pyrH (DSAG12_00596).
2) UDP <=> UTP. Reaction R00156. No gene is listed for this step.
3) UTP => CTP. ATP + UTP + Ammonia <=> ADP + Orthophosphate + CTP (R00571, EC 6.3.4.2). Catalysed by CTP synthase: pyrG (DSAG12_03497). Alternatively: ATP + UTP + L-Glutamine + H2O <=> ADP + Orthophosphate + CTP + L-Glutamate (R00573, EC 6.3.4.2). Catalysed by CTP synthase: pyrG.
4) CTP <=> CDP. Reaction R00570. No gene is listed for this step.

Pyrimidine deoxyribonucleotide biosynthesis, UDP => dTTP (module M00938, partly present):
1) UDP <=> dUDP. Reaction R02018. No gene is listed for this step.
2) dUDP <=> dUTP. Reaction R02331. No gene is listed for this step.
3) dUTP => dUMP. dUTP + H2O <=> dUMP + Diphosphate (R02100, EC 3.6.1.23). Catalysed by dUTP diphosphatase: dut (DSAG12_01309).
4) dUMP => dTMP. 5,10-Methylenetetrahydrofolate + dUMP + NADPH + H+ <=> Tetrahydrofolate + dTMP + NADP+ (R06613, EC 2.1.1.148). Catalysed by thymidylate synthase (FAD): thyX (DSAG12_00712).
5) dTMP => dTDP. ATP + dTMP <=> ADP + dTDP (R02094, EC 2.7.4.9). Catalysed by dTMP kinase: tmk (DSAG12_02038).
6) dTDP <=> dTTP. Reaction R02093. No gene is listed for this step.

Further reactions:
AMP => Adenine. AMP + Orthophosphate <=> Adenine + D-Ribose 1,5-bisphosphate (R10836, EC 2.4.2.57). Catalysed by AMP phosphorylase: DSAG12_02244.
Adenine => Hypoxanthine. Adenine + H2O <=> Hypoxanthine + Ammonia (R01244, EC 3.5.4.2). Catalysed by adenine deaminase: ade (DSAG12_00735).
Hypoxanthine => IMP. IMP + Diphosphate <=> Hypoxanthine + 5-Phospho-alpha-D-ribose 1-diphosphate (R01132, EC 2.4.2.8). Catalysed by hypoxanthine phosphoribosyltransferase: DSAG12_00733.
dGTP => Deoxyguanosine. dGTP + H2O <=> Deoxyguanosine + Triphosphate (R01856, EC 3.1.5.1). Catalysed by dGTPase: DSAG12_02842.
Guanine => GMP. GMP + Diphosphate <=> Guanine + 5-Phospho-alpha-D-ribose 1-diphosphate (R01229, EC 2.4.2.22, 2.4.2.8). Catalysed by hypoxanthine phosphoribosyltransferase: DSAG12_00733; xanthine phosphoribosyltransferase: DSAG12_00271.
Uracil => UMP. UMP + Diphosphate <=> Uracil + 5-Phospho-alpha-D-ribose 1-diphosphate (R00966, EC 2.4.2.9). Catalysed by uracil phosphoribosyltransferase: DSAG12_01735.
UMP => Uracil. UMP + Orthophosphate <=> Uracil + D-Ribose 1,5-bisphosphate (R10838, EC 2.4.2.57). Catalysed by AMP phosphorylase: DSAG12_02244.
CMP <=> CDP. ATP + CMP <=> ADP + CDP (R00512, EC 2.7.4.25). Catalysed by CMP/dCMP kinase: cmk (DSAG12_00110).
CMP => Cytosine. CMP + Orthophosphate <=> Cytosine + D-Ribose 1,5-bisphosphate (R10837, EC 2.4.2.57). Catalysed by AMP phosphorylase: DSAG12_02244.
dUMP => dUDP. ATP + dUMP <=> ADP + dUDP (R02098, EC 2.7.4.9). Catalysed by dTMP kinase: tmk.
dCMP <=> dCDP. ATP + dCMP <=> ADP + dCDP (R01665, EC 2.7.4.25). Catalysed by CMP/dCMP kinase: cmk.
dTTP => dTMP. dTTP + H2O <=> dTMP + Diphosphate (R11323, EC 3.6.1.-). Catalysed by nucleoside triphosphate pyrophosphatase: DSAG12_00969.
Adenosine <=> AMP. ATP + Adenosine <=> ADP + AMP (R00185, EC 2.7.1.20). Catalysed by adenosine kinase: DSAG12_01050.
Xanthine => Xanthosine 5'-phosphate. Xanthosine 5'-phosphate + Diphosphate <=> Xanthine + 5-Phospho-alpha-D-ribose 1-diphosphate (R02142, EC 2.4.2.22, 2.4.2.8). Catalysed by hypoxanthine phosphoribosyltransferase: DSAG12_00733; xanthine phosphoribosyltransferase: DSAG12_00271.
ATP => dATP. dATP + Thioredoxin disulfide + H2O <=> ATP + Thioredoxin (R02014, EC 1.17.4.2). Catalysed by ribonucleoside-triphosphate reductase (thioredoxin): DSAG12_00884.
ATP => dATP. ATP + Formate <=> dATP + CO2 + H2O (R11634, EC 1.1.98.6). Catalysed by ribonucleoside-triphosphate reductase (formate): DSAG12_03805.
GTP => dGTP. dGTP + Thioredoxin disulfide + H2O <=> GTP + Thioredoxin (R02020, EC 1.17.4.2). Catalysed by ribonucleoside-triphosphate reductase (thioredoxin): DSAG12_00884.
GTP => dGTP. GTP + Formate <=> dGTP + CO2 + H2O (R11633, EC 1.1.98.6). Catalysed by ribonucleoside-triphosphate reductase (formate): DSAG12_03805.
UTP => UMP. UTP + H2O <=> UMP + Diphosphate (R00662, EC 3.6.1.-). Catalysed by nucleoside triphosphate pyrophosphatase: DSAG12_00969.
UTP => dUTP. dUTP + Thioredoxin disulfide + H2O <=> UTP + Thioredoxin (R02023, EC 1.17.4.2). Catalysed by ribonucleoside-triphosphate reductase (thioredoxin): DSAG12_00884.
UTP => dUTP. UTP + Formate <=> dUTP + CO2 + H2O (R11635, EC 1.1.98.6). Catalysed by ribonucleoside-triphosphate reductase (formate): DSAG12_03805.
CTP => CMP. CTP + H2O <=> CMP + Diphosphate (R00515, EC 3.6.1.-). Catalysed by nucleoside triphosphate pyrophosphatase: DSAG12_00969.
CTP => dCTP. dCTP + Thioredoxin disulfide + H2O <=> CTP + Thioredoxin (R02022, EC 1.17.4.2). Catalysed by ribonucleoside-triphosphate reductase (thioredoxin): DSAG12_00884.
CTP => dCTP. CTP + Formate <=> dCTP + CO2 + H2O (R11636, EC 1.1.98.6). Catalysed by ribonucleoside-triphosphate reductase (formate): DSAG12_03805.
XTP => Xanthosine 5'-phosphate. XTP + H2O <=> Xanthosine 5'-phosphate + Diphosphate (R02720, EC 3.6.1.66). Catalysed by XTP/dITP diphosphohydrolase: DSAG12_02728.
dITP => 2'-Deoxyinosine 5'-phosphate. dITP + H2O <=> 2'-Deoxyinosine 5'-phosphate + Diphosphate (R03531, EC 3.6.1.66). Catalysed by XTP/dITP diphosphohydrolase: DSAG12_02728.
dAMP <=> dADP. ATP + dAMP <=> ADP + dADP (R01547, EC 2.7.4.3). Catalysed by adenylate kinase: adk; adenylate kinase: DSAG12_00749.
